cis-genanyl-CoA degradation in an organism or community that the file does not name
Subsystem of filtered-Reactions.tbl (DriesClose/Validation-PaRMMoSaHN), a genome-scale metabolic model of an organism or community that the file does not name. It holds 3 reactions.

1. Acetate:CoA ligase (AMP-forming) (rxn00175_c0), EC 6.2.1.1
   ATP + CoA + Acetate => PPi + H+ + AMP + Acetyl-CoA  (cytosol)

2. ATP:acetate adenylyltransferase (rxn00226_c0), EC 6.2.1.1
   ATP + Acetate => PPi + Acetyl adenylate  (cytosol)

3. acetyl adenylate:CoA acetyltransferase (rxn00176_c0), EC 6.2.1.1
   CoA + Acetyl adenylate => H+ + AMP + Acetyl-CoA  (cytosol)